One subsystem of Gut microbiome atlas model msp_0428, a genome-scale metabolic model of Bacteroidales bacterium H5 (metagenomic species pangenome msp_0428): 11 reactions.
The model file names no subsystems; reactions are grouped by the subsystem or pathway that their identifiers have in BiGG, VMH, KEGG or MetaCyc, so a group may be only a fragment of its pathway.

1. Glycerol:NAD+ oxidoreductase, EC 1.1.1.1, 1.1.1.2, 1.1.1.21, 1.1.1.72
   NADH + H+ + D-Glyceraldehyde => NAD + Glycerol  (cytosol)

2. Glycerol:NADP+ oxidoreductase, EC 1.1.1.1, 1.1.1.2, 1.1.1.21, 1.1.1.72
   NADPH + H+ + D-Glyceraldehyde => NADP + Glycerol  (cytosol)

3. acyl-CoA:sn-glycerol-3-phosphate 1-O-acyltransferase, EC 2.3.1.15
   Glycerol-3-phosphate + Acyl-CoA => CoA + 1-Acyl-sn-glycerol 3-phosphate  (cytosol)

4. 1-acylglycerol-3-phosphate O-acyltransferase, EC 2.3.1.51
   1-Acyl-sn-glycerol 3-phosphate + Acyl-CoA => CoA + 1,2-diacyl-sn-glycerol 3-phosphate  (cytosol)

5. Digalactosyl-diacylglycerol galactohydrolase, EC 3.2.1.22
   H2O + DGDG => Galactose + MGDG  (cytosol)

6. ATP:1,2-diacylglycerol 3-phosphotransferase, EC 2.7.1.107
   ATP + 1,2-Diacyl-sn-glycerol => ADP + 1,2-diacyl-sn-glycerol 3-phosphate  (cytosol)

7. 1,2-Diacyl-sn-glycerol acylhydrolase, EC 3.1.1.3, 3.1.1.79
   H2O + 1,2-Diacyl-sn-glycerol => Carboxylic acid + H+ + Glyceride  (cytosol)

8. UDPglucose:1,2-diacylglycerol 3-D-glucosyltransferase, EC 2.4.1.157
   UDP-glucose + 1,2-Diacyl-sn-glycerol <=> UDP + Glcbeta1->3acyl2Gro  (cytosol)

9. Diglucosyl diacylglycerol synthase, EC 2.4.1.-
   UDP-glucose + Glcbeta1->3acyl2Gro <=> UDP + Diglucosyl-diacylglycerol  (cytosol)

10. Phosphatidylglycerol:membrane-derived-oligosaccharide-D-glucose, EC 2.7.8.20
   Phosphatidylglycerol + Diglucosyl-diacylglycerol <=> 1,2-Diacyl-sn-glycerol + Glycerophosphoglycoglycerolipid  (cytosol)

11. UDP-sulfoquinovose:diacylglycerol alpha-D-sulfoquinovosyltransferase, EC 2.4.1.-
   UDP-6-sulfoquinovose + 1,2-Diacyl-sn-glycerol <=> UDP + SQDG  (cytosol)

Subsystem: Glycerolipid metabolism